Phenylalanine metabolism - Streptomyces sp. SirexAA-E
KEGG pathway ssx00360
Organism: Streptomyces sp. SirexAA-E (Prokaryotes > Bacteria > Actinomycetota > Streptomyces)
Projected from a reference pathway through KEGG orthologs, so not all of it need apply to this organism.
Class: Metabolism > Amino acid metabolism

Phenylacetate degradation, phenylaxetate => acetyl-CoA/succinyl-CoA (module M00878, partly present):
(1) Phenylacetic acid => Phenylacetyl-CoA. ATP + Phenylacetic acid + CoA <=> AMP + Diphosphate + Phenylacetyl-CoA (R02539, EC 6.2.1.30). Catalysed by phenylacetate-CoA ligase: SACTE_0260.
(2) Phenylacetyl-CoA => 2-(1,2-Epoxy-1,2-dihydrophenyl)acetyl-CoA. Phenylacetyl-CoA + Oxygen + NADPH + H+ <=> 2-(1,2-Epoxy-1,2-dihydrophenyl)acetyl-CoA + H2O + NADP+ (R09838, EC 1.14.13.149). Catalysed by ring-1,2-phenylacetyl-CoA epoxidase subunit PaaA: SACTE_3265; ring-1,2-phenylacetyl-CoA epoxidase subunit PaaB: SACTE_3266; ring-1,2-phenylacetyl-CoA epoxidase subunit PaaC: SACTE_3267; ring-1,2-phenylacetyl-CoA epoxidase subunit PaaD: SACTE_3268; ring-1,2-phenylacetyl-CoA epoxidase subunit PaaE: SACTE_3269.
(3) 2-(1,2-Epoxy-1,2-dihydrophenyl)acetyl-CoA <=> 2-Oxepin-2(3H)-ylideneacetyl-CoA (R09837, EC 5.3.3.18). Catalysed by 2-(1,2-epoxy-1,2-dihydrophenyl)acetyl-CoA isomerase: SACTE_4375.
(4) 2-Oxepin-2(3H)-ylideneacetyl-CoA => 3-Oxo-5,6-dehydrosuberyl-CoA semialdehyde. Reaction R09836. No gene is listed for this step.
(5) 3-Oxo-5,6-dehydrosuberyl-CoA semialdehyde => 3-Oxo-5,6-dehydrosuberyl-CoA. Reaction R09820. No gene is listed for this step.
(6) 3-Oxo-5,6-dehydrosuberyl-CoA => 5-Carboxy-2-pentenoyl-CoA. 3-Oxo-5,6-dehydrosuberyl-CoA + CoA <=> 5-Carboxy-2-pentenoyl-CoA + Acetyl-CoA (R09839, EC 2.3.1.223). Catalysed by 2-(1,2-epoxy-1,2-dihydrophenyl)acetyl-CoA isomerase: SACTE_4375.
(7) 5-Carboxy-2-pentenoyl-CoA => (3S)-3-Hydroxyadipyl-CoA. 5-Carboxy-2-pentenoyl-CoA + H2O <=> (3S)-3-Hydroxyadipyl-CoA (R06942, EC 4.2.1.17). Catalysed by enoyl-CoA hydratase: SACTE_4652.
(8) (3S)-3-Hydroxyadipyl-CoA => 3-Oxoadipyl-CoA. (3S)-3-Hydroxyadipyl-CoA + NAD+ <=> 3-Oxoadipyl-CoA + NADH + H+ (R06941, EC 1.1.1.157). Catalysed by 3-hydroxybutyryl-CoA dehydrogenase: SACTE_1003, SACTE_4577, SACTE_5353, SACTE_5664.
(9) 3-Oxoadipyl-CoA => Succinyl-CoA. Reaction R00829. No gene is listed for this step.

Trans-cinnamate degradation, trans-cinnamate => acetyl-CoA (module M00545, partly present):
(1) trans-Cinnamate => cis-3-(3-Carboxyethenyl)-3,5-cyclohexadiene-1,2-diol. trans-Cinnamate + Oxygen + NADH + H+ <=> cis-3-(3-Carboxyethenyl)-3,5-cyclohexadiene-1,2-diol + NAD+ (R06783, EC 1.14.12.19). Catalysed by 3-phenylpropionate/trans-cinnamate dioxygenase ferredoxin reductase component: SACTE_1921, SACTE_1538; 3-phenylpropionate/trans-cinnamate dioxygenase ferredoxin component: SACTE_1346.
(2) cis-3-(3-Carboxyethenyl)-3,5-cyclohexadiene-1,2-diol => trans-2,3-Dihydroxycinnamate. Reaction R06785. No gene is listed for this step.
(3) From the substrate of step 1: trans-Cinnamate => trans-3-Hydroxycinnamate. Reaction R06781. No gene is listed for this step.
(4) trans-3-Hydroxycinnamate => trans-2,3-Dihydroxycinnamate. trans-3-Hydroxycinnamate + Oxygen + NADH + H+ <=> trans-2,3-Dihydroxycinnamate + H2O + NAD+ (R06787, EC 1.14.13.127). Catalysed by 3-(3-hydroxy-phenyl)propionate hydroxylase: SACTE_4942.
(5) trans-2,3-Dihydroxycinnamate => 2-Hydroxy-6-ketononatrienedioate. Reaction R06788. No gene is listed for this step.
(6) 2-Hydroxy-6-ketononatrienedioate => 2-Hydroxy-2,4-pentadienoate. Reaction R06789. No gene is listed for this step.
(7) 2-Hydroxy-2,4-pentadienoate => 4-Hydroxy-2-oxopentanoate. 2-Hydroxy-2,4-pentadienoate + H2O <=> 4-Hydroxy-2-oxopentanoate (R02601, EC 4.2.1.80). Catalysed by 2-keto-4-pentenoate hydratase: SACTE_4116.
(8) 4-Hydroxy-2-oxopentanoate => Acetaldehyde. Acetaldehyde + Pyruvate <=> 4-Hydroxy-2-oxopentanoate (R00750, EC 4.1.3.39). Catalysed by 4-hydroxy 2-oxovalerate aldolase: SACTE_4114.
(9) Acetaldehyde <=> Acetyl-CoA. Acetaldehyde + CoA + NAD+ <=> Acetyl-CoA + NADH + H+ (R00228, EC 1.2.1.10). Catalysed by acetaldehyde dehydrogenase: SACTE_4115.

Further reactions:
- 3-(3-Hydroxyphenyl)propanoic acid => 3-(2,3-Dihydroxyphenyl)propanoate. 3-(3-Hydroxyphenyl)propanoic acid + Oxygen + NADH + H+ <=> 3-(2,3-Dihydroxyphenyl)propanoate + H2O + NAD+ (R06786, EC 1.14.13.127). Catalysed by 3-(3-hydroxy-phenyl)propionate hydroxylase: SACTE_4942.
- Phenylpropanoate => cis-3-(Carboxy-ethyl)-3,5-cyclo-hexadiene-1,2-diol. Phenylpropanoate + Oxygen + NADH + H+ <=> cis-3-(Carboxy-ethyl)-3,5-cyclo-hexadiene-1,2-diol + NAD+ (R06782, EC 1.14.12.19). Catalysed by 3-phenylpropionate/trans-cinnamate dioxygenase ferredoxin reductase component: SACTE_1921, SACTE_1538; 3-phenylpropionate/trans-cinnamate dioxygenase ferredoxin component: SACTE_1346.
- Phenylpyruvate <=> L-Phenylalanine. L-Phenylalanine + 2-Oxoglutarate <=> Phenylpyruvate + L-Glutamate (R00694, EC 2.6.1.1, 2.6.1.9). Catalysed by aspartate aminotransferase: SACTE_3948; histidinol-phosphate aminotransferase: SACTE_1480, SACTE_1280, SACTE_3365.
- Phenylpyruvate => 2-Hydroxyphenylacetate. Phenylpyruvate + Oxygen <=> 2-Hydroxyphenylacetate + CO2 (R01372, EC 1.13.11.27). Catalysed by 4-hydroxyphenylpyruvate dioxygenase: SACTE_2403.
- 2-Phenylacetamide => Phenylacetic acid. 2-Phenylacetamide + H2O <=> Phenylacetic acid + Ammonia (R02540, EC 3.5.1.4). Catalysed by amidase: SACTE_3343, SACTE_5618, SACTE_0111.
- Phenylethyl alcohol <=> Phenylacetaldehyde. Phenylethyl alcohol + NAD+ <=> Phenylacetaldehyde + NADH + H+ (R02611, EC 1.1.1.90). Catalysed by aryl-alcohol dehydrogenase: SACTE_6146.

Compounds on the reference map, across all species:
Pyruvate; Acetyl-CoA; Succinate; L-Phenylalanine; L-Tyrosine; Acetaldehyde; Succinyl-CoA; Fumarate; Phenylpyruvate; trans-Cinnamate; Benzoyl-CoA; Phenylacetyl-CoA; 2-Hydroxy-2,4-pentadienoate; Phenylacetaldehyde; 4-Hydroxyphenylacetate; 3-(2-Hydroxyphenyl)propanoate; trans-2-Hydroxycinnamate; alpha-Oxo-benzeneacetic acid; 3-Oxoadipyl-CoA; D-Phenylalanine; 2-Phenylacetamide; 2-Hydroxy-3-phenylpropenoate; N-Acetyl-L-phenylalanine; 4-Hydroxy-2-oxopentanoate; 3-(2,3-Dihydroxyphenyl)propanoate; Phenylacetylglutamine; 2-Hydroxy-6-oxonona-2,4-diene-1,9-dioate; Phenethylamine; 3-Hydroxyphenylacetate; Phenylacetylglycine; Phenyllactate; Phenylpropanoate; 2-Hydroxyphenylacetate; Phenylethyl alcohol; 2,6-Dihydroxyphenylacetate; Phenylacetic acid; 3-(3-Hydroxyphenyl)propanoic acid; cis-3-(Carboxy-ethyl)-3,5-cyclo-hexadiene-1,2-diol; trans-3-Hydroxycinnamate; cis-3-(3-Carboxyethenyl)-3,5-cyclohexadiene-1,2-diol; trans-2,3-Dihydroxycinnamate; 2-Hydroxy-6-ketononatrienedioate; 5-Carboxy-2-pentenoyl-CoA; (3S)-3-Hydroxyadipyl-CoA; Phenylglyoxylyl-CoA; 3-Oxo-5,6-dehydrosuberyl-CoA; 3-Oxo-5,6-dehydrosuberyl-CoA semialdehyde; 2-Oxepin-2(3H)-ylideneacetyl-CoA; 2-(1,2-Epoxy-1,2-dihydrophenyl)acetyl-CoA

Related pathways:
- Glycolysis / Gluconeogenesis; Citrate cycle (TCA cycle); Tyrosine metabolism; Benzoate degradation; Phenylalanine, tyrosine and tryptophan biosynthesis; Styrene degradation
